# Cardiolipin Biosynthesis CL(16:1(9Z)/18:1(9Z)/18:1(9Z)/22:5(7Z,10Z,13Z,16Z,19Z)) (SMP0069159, PW070172)

Organism: Mus musculus
Category: Metabolite Pathway / Metabolic
Propagated by homology from SMP0027710

## Summary
Cardiolipin (CL) is an important component of the inner mitochondrial membrane where it constitutes about 20% of the total lipid composition. It is essential for the optimal function of numerous enzymes that are involved in mitochondrial energy metabolism (Wikipedia). Cardiolipin biosynthesis occurs mainly in the mitochondria, but there also exists an alternative synthesis route for CDP-diacylglycerol that takes place in the endoplasmic reticulum. This second route may supplement this pathway. All membrane-localized enzymes are coloured dark green in the image. First, dihydroxyacetone phosphate (or glycerone phosphate) from glycolysis is used by the cytosolic enzyme glycerol-3-phosphate dehydrogenase [NAD(+)] to synthesize sn-glycerol 3-phosphate. Second, the mitochondrial outer membrane enzyme glycerol-3-phosphate acyltransferase esterifies an acyl-group to the sn-1 position of sn-glycerol 3-phosphate to form 1-acyl-sn-glycerol 3-phosphate (lysophosphatidic acid or LPA). Third, the enzyme 1-acyl-sn-glycerol-3-phosphate acyltransferase converts LPA into phosphatidic acid (PA or 1,2-diacyl-sn-glycerol 3-phosphate) by esterifying an acyl-group to the sn-2 position of the glycerol backbone. PA is then transferred to the inner mitochondrial membrane to continue cardiolipin synthesis. Fourth, magnesium-dependent phosphatidate cytidylyltransferase catalyzes the conversion of PA into CDP-diacylglycerol. Fifth, CDP-diacylglycerol--glycerol-3-phosphate 3-phosphatidyltransferase synthesizes phosphatidylglycerophosphate (PGP). Sixth, phosphatidylglycerophosphatase and protein-tyrosine phosphatase dephosphorylates PGP to form phosphatidylglycerol (PG). Last, cardiolipin synthase catalyzes the synthesis of cardiolipin by transferring a phosphatidyl group from a second CDP-diacylglycerol to PG. It requires a divalent metal cation cofactor.

## Proteins
Glycerol-3-phosphate acyltransferase 1, mitochondrial (Gpam, Q61586); Phosphatidylglycerophosphatase and protein-tyrosine phosphatase 1 (Ptpmt1, Q66GT5); CDP-diacylglycerol--glycerol-3-phosphate 3-phosphatidyltransferase, mitochondrial (Pgs1, Q8BHF7); Phosphatidate cytidylyltransferase 2 (Cds2, Q99L43); 1-acyl-sn-glycerol-3-phosphate acyltransferase epsilon (Agpat5, Q9D1E8); Cardiolipin synthase (CMP-forming) (Crls1, Q80ZM8); Glycerol-3-phosphate dehydrogenase [NAD(+)], cytoplasmic (Gpd1, P13707)

## Metabolites
CDP-DG(16:1(9Z)/18:1(9Z)); CDP-DG(18:1(9Z)/22:5(7Z,10Z,13Z,16Z,19Z)); CL(16:1(9Z)/18:1(9Z)/18:1(9Z)/22:5(7Z,10Z,13Z,16Z,19Z)); Coenzyme A; Cytidine monophosphate; Cytidine triphosphate; Dihydroxyacetone phosphate; Glycerol 3-phosphate; Hydrogen Ion; LPA(16:1(9Z)/0:0); NAD; NADH; Oleoyl-CoA; PA(16:1(9Z)/18:1(9Z)); PG(16:1(9Z)/18:1(9Z)); PGP(16:1(9Z)/18:1(9Z)); Palmitoleyl-CoA; Phosphate; Pyrophosphate; Water

## Reactions
1. NADH + Dihydroxyacetone phosphate + Hydrogen Ion => NAD + Glycerol 3-phosphate; catalyst: Glycerol-3-phosphate dehydrogenase [NAD(+)], cytoplasmic (Gpd1)
2. Palmitoleyl-CoA + Glycerol 3-phosphate => Coenzyme A + LPA(16:1(9Z)/0:0); catalyst: Glycerol-3-phosphate acyltransferase 1, mitochondrial (Gpam)
3. LPA(16:1(9Z)/0:0) + Oleoyl-CoA => PA(16:1(9Z)/18:1(9Z)) + Coenzyme A; catalyst: 1-acyl-sn-glycerol-3-phosphate acyltransferase epsilon (Agpat5)
4. Transport: PA(16:1(9Z)/18:1(9Z)) [Mitochondrial Outer Membrane] => PA(16:1(9Z)/18:1(9Z)) [Mitochondrial Inner Membrane]
5. PA(16:1(9Z)/18:1(9Z)) + Cytidine triphosphate => Pyrophosphate + CDP-DG(16:1(9Z)/18:1(9Z)); catalyst: Phosphatidate cytidylyltransferase 2 (Cds2); EC 2.7.7.41
6. Glycerol 3-phosphate + CDP-DG(16:1(9Z)/18:1(9Z)) => Cytidine monophosphate + PGP(16:1(9Z)/18:1(9Z)); catalyst: CDP-diacylglycerol--glycerol-3-phosphate 3-phosphatidyltransferase, mitochondrial (Pgs1); EC 2.7.8.5
7. Water + PGP(16:1(9Z)/18:1(9Z)) => PG(16:1(9Z)/18:1(9Z)) + Phosphate; catalyst: Phosphatidylglycerophosphatase and protein-tyrosine phosphatase 1 (Ptpmt1)
8. PG(16:1(9Z)/18:1(9Z)) + CDP-DG(18:1(9Z)/22:5(7Z,10Z,13Z,16Z,19Z)) => Cytidine monophosphate + CL(16:1(9Z)/18:1(9Z)/18:1(9Z)/22:5(7Z,10Z,13Z,16Z,19Z)); catalyst: Cardiolipin synthase (CMP-forming) (Crls1)

## Linked pathways
Glycolysis via Dihydroxyacetone phosphate

## References
PMID 22409430